Cardiolipin Biosynthesis CL(8:0/20:0/a-21:0/i-21:0) (SMP0328481)

Organism: Mus musculus
Category: Metabolite Pathway / Metabolic

Description:
Cardiolipin (CL) is an important component of the inner mitochondrial membrane where it constitutes about 20% of the total lipid composition. It is essential for the optimal function of numerous enzymes that are involved in mitochondrial energy metabolism (Wikipedia). Cardiolipin biosynthesis occurs mainly in the mitochondria, but there also exists an alternative synthesis route for CDP-diacylglycerol that takes place in the endoplasmic reticulum. This second route may supplement this pathway. All membrane-localized enzymes are coloured dark green in the image. First, dihydroxyacetone phosphate (or glycerone phosphate) from glycolysis is used by the cytosolic enzyme glycerol-3-phosphate dehydrogenase [NAD(+)] to synthesize sn-glycerol 3-phosphate. Second, the mitochondrial outer membrane enzyme glycerol-3-phosphate acyltransferase esterifies an acyl-group to the sn-1 position of sn-glycerol 3-phosphate to form 1-acyl-sn-glycerol 3-phosphate (lysophosphatidic acid or LPA). Third, the enzyme 1-acyl-sn-glycerol-3-phosphate acyltransferase converts LPA into phosphatidic acid (PA or 1,2-diacyl-sn-glycerol 3-phosphate) by esterifying an acyl-group to the sn-2 position of the glycerol backbone. PA is then transferred to the inner mitochondrial membrane to continue cardiolipin synthesis. Fourth, magnesium-dependent phosphatidate cytidylyltransferase catalyzes the conversion of PA into CDP-diacylglycerol. Fifth, CDP-diacylglycerol--glycerol-3-phosphate 3-phosphatidyltransferase synthesizes phosphatidylglycerophosphate (PGP). Sixth, phosphatidylglycerophosphatase and protein-tyrosine phosphatase dephosphorylates PGP to form phosphatidylglycerol (PG). Last, cardiolipin synthase catalyzes the synthesis of cardiolipin by transferring a phosphatidyl group from a second CDP-diacylglycerol to PG. It requires a divalent metal cation cofactor.

Reactions among these elements:
1. Dihydroxyacetone phosphate + NADH => Glycerol 3-phosphate + NAD; enzyme: Glycerol-3-phosphate dehydrogenase [NAD(+)], cytoplasmic (Gpd1)
2. Octanoyl-CoA + Glycerol 3-phosphate => Coenzyme A + LysoPA(8:0/0:0); enzyme: Glycerol-3-phosphate acyltransferase (Gpam)

Proteins:
Glycerol-3-phosphate dehydrogenase [NAD(+)], cytoplasmic (Gpd1, P13707); Glycerol-3-phosphate dehydrogenase [NAD(+)], cytoplasmic (Gpd1, Q5DTS5); 1-Acyl-sn-glycerol-3-phosphate acyltransferase epsilon (Agpat5, Q9D1E8); 1-acyl-sn-glycerol-3-phosphate acyltransferase epsilon (Agpat5, Q8CGN6); Phosphatidate cytidylyltransferase 2 (Cds2, Q99L43); Phosphatidate cytidylyltransferase 2 (Cds2, Q6NSU1); CDP-diacylglycerol--glycerol-3-phosphate 3-phosphatidyltransferase, mitochondrial (Pgs1, Q8BHF7); CDP-diacylglycerol--glycerol-3-phosphate 3-phosphatidyltransferase, mitochondrial (Pgs1, Q8R4R7); Phosphatidylglycerophosphatase and protein-tyrosine phosphatase 1 (Ptpmt1, Q66GT5); Phosphatidylglycerophosphatase and protein-tyrosine phosphatase 1 (Ptpmt1, Q9D622); Glycerol-3-phosphate acyltransferase; Cardiolipin synthase

Genes in the diagram:
Gpam, Crls1

Metabolites:
CDP-DG(a-21:0/i-21:0); Coenzyme A; Cytidine monophosphate; Cytidine triphosphate; Dihydroxyacetone phosphate; Eicosanoyl-CoA; Glycerol 3-phosphate; Hydrogen Ion; LysoPA(8:0/0:0); NAD; NADH; Octanoyl-CoA; PA(8:0/20:0); PG(16:0/16:0); Phosphate; Pyrophosphate; Water

References:
PMID 3027100, PMID 3755721, PMID 3015943, PMID 1721057, PMID 16682971, PMID 16141072